# Pentose phosphate pathway - Halorubrum sp. 2020YC2
KEGG pathway hazz00030
Organism: Halorubrum sp. 2020YC2 (Prokaryotes > Archaea > Methanobacteriota > Halorubrum)
Derived from the reference map by orthology, which does not show that the pathway is active here.
Class: Metabolism > Carbohydrate metabolism

[Semi-phosphorylative Entner-Doudoroff pathway, gluconate => glycerate-3P (module M00308, complete in this genome)]
Step 1: D-Gluconic acid => 2-Dehydro-3-deoxy-D-gluconate. D-Gluconic acid <=> 2-Dehydro-3-deoxy-D-gluconate + H2O (R01538, EC 4.2.1.140). Catalysed by gluconate/galactonate dehydratase: KI388_05945.
Step 2: 2-Dehydro-3-deoxy-D-gluconate => 2-Dehydro-3-deoxy-6-phospho-D-gluconate. ATP + 2-Dehydro-3-deoxy-D-gluconate <=> ADP + 2-Dehydro-3-deoxy-6-phospho-D-gluconate (R01541, EC 2.7.1.178). Catalysed by 2-dehydro-3-deoxyglucono/galactono-kinase: KI388_01215.
Step 3: 2-Dehydro-3-deoxy-6-phospho-D-gluconate <=> D-Glyceraldehyde 3-phosphate + Pyruvate (R05605, EC 4.1.2.14, 4.1.2.55). Catalysed by 2-dehydro-3-deoxy-phosphogluconate/2-dehydro-3-deoxy-6-phosphogalactonate aldolase: KI388_01230, eda (KI388_14395).
Step 4: D-Glyceraldehyde 3-phosphate => 3-Phospho-D-glyceroyl phosphate. D-Glyceraldehyde 3-phosphate + Orthophosphate + NAD+ <=> 3-Phospho-D-glyceroyl phosphate + NADH + H+ (R01061, EC 1.2.1.12, 1.2.1.59). Catalysed by glyceraldehyde 3-phosphate dehydrogenase (phosphorylating): gap (KI388_12485); glyceraldehyde-3-phosphate dehydrogenase (NAD(P)+) (phosphorylating): KI388_07820. Alternatively: D-Glyceraldehyde 3-phosphate + Orthophosphate + NADP+ <=> 3-Phospho-D-glyceroyl phosphate + NADPH + H+ (R01063, EC 1.2.1.59). Catalysed by glyceraldehyde-3-phosphate dehydrogenase (NAD(P)+) (phosphorylating): KI388_07820.
Step 5: 3-Phospho-D-glyceroyl phosphate => 3-Phospho-D-glycerate. ATP + 3-Phospho-D-glycerate <=> ADP + 3-Phospho-D-glyceroyl phosphate (R01512, EC 2.7.2.3). Catalysed by phosphoglycerate kinase: KI388_12480.

[Further reactions]
* beta-D-Glucose 6-phosphate => D-Glucono-1,5-lactone 6-phosphate. beta-D-Glucose 6-phosphate + NAD+ <=> D-Glucono-1,5-lactone 6-phosphate + NADH + H+ (R10907, EC 1.1.1.388). Catalysed by NAD+ dependent glucose-6-phosphate dehydrogenase: KI388_14110.
* D-Ribulose 5-phosphate <=> D-Ribose 5-phosphate. D-Ribose 5-phosphate <=> D-Ribulose 5-phosphate (R01056, EC 5.3.1.6). Catalysed by ribose 5-phosphate isomerase A: rpiA (KI388_13015).
* D-Fructose 6-phosphate <=> alpha-D-Glucose 6-phosphate. alpha-D-Glucose 6-phosphate <=> D-Fructose 6-phosphate (R13199, EC 5.3.1.9). Catalysed by glucose-6-phosphate isomerase: KI388_09165.
* alpha-D-Glucose 6-phosphate <=> beta-D-Glucose 6-phosphate (R02739, EC 5.3.1.9). Catalysed by glucose-6-phosphate isomerase: KI388_09165.
* D-Fructose 1,6-bisphosphate <=> D-Glyceraldehyde 3-phosphate. D-Fructose 1,6-bisphosphate <=> Glycerone phosphate + D-Glyceraldehyde 3-phosphate (R01068, EC 4.1.2.13). Catalysed by fructose-bisphosphate aldolase, class I: KI388_12250; fructose-bisphosphate aldolase / 2-amino-3,7-dideoxy-D-threo-hept-6-ulosonate synthase: KI388_05335.
* D-Ribose 5-phosphate <=> 5-Phospho-alpha-D-ribose 1-diphosphate. ATP + D-Ribose 5-phosphate <=> AMP + 5-Phospho-alpha-D-ribose 1-diphosphate (R01049, EC 2.7.6.1). Catalysed by ribose-phosphate pyrophosphokinase: prs (KI388_09985).
* D-Glyceraldehyde => D-Glycerate. D-Glyceraldehyde + H2O + Oxidized ferredoxin <=> D-Glycerate + H+ + Reduced ferredoxin (R08571, EC 1.2.7.5). Catalysed by aldehyde:ferredoxin oxidoreductase: KI388_06210, KI388_08800, KI388_10960.
* D-Fructose 1,6-bisphosphate => D-Fructose 6-phosphate. D-Fructose 1,6-bisphosphate + H2O <=> D-Fructose 6-phosphate + Orthophosphate (R00762, EC 3.1.3.11). Catalysed by fructose-1,6-bisphosphatase I: KI388_12255.
* alpha-D-Glucose 6-phosphate <=> beta-D-Fructose 6-phosphate (R02740, EC 5.3.1.9). Catalysed by glucose-6-phosphate isomerase: KI388_09165.
* D-Glycerate => 2-Phospho-D-glycerate. D-Glycerate + ATP <=> 2-Phospho-D-glycerate + ADP (R08572, EC 2.7.1.165). Catalysed by glycerate 2-kinase: KI388_00350.
* D-Glucose => D-Glucono-1,5-lactone. D-Glucose + Quinone <=> D-Glucono-1,5-lactone + Hydroquinone (R00305, EC 1.1.5.9). Catalysed by glucose dehydrogenase: KI388_14460.
* alpha-D-Ribose 1-phosphate <=> D-Ribose 5-phosphate (R01057, EC 5.4.2.2, 5.4.2.7). Catalysed by phosphomannomutase / phosphoglucomutase: glmM (KI388_11190); phosphopentomutase: KI388_04895.
* 2-Deoxy-D-ribose 1-phosphate <=> 2-Deoxy-D-ribose 5-phosphate (R02749, EC 5.4.2.7). Catalysed by phosphopentomutase: KI388_04895.
* 2-Deoxy-D-ribose 5-phosphate <=> D-Glyceraldehyde 3-phosphate. 2-Deoxy-D-ribose 5-phosphate <=> D-Glyceraldehyde 3-phosphate + Acetaldehyde (R01066, EC 4.1.2.4). Catalysed by deoxyribose-phosphate aldolase: deoC (KI388_10850).
* D-Ribose 1,5-bisphosphate <=> D-Ribulose 1,5-bisphosphate (R10555, EC 5.3.1.29). Catalysed by ribose 1,5-bisphosphate isomerase: KI388_11125.
* alpha-D-Ribose 1-phosphate => D-Ribose 1,5-bisphosphate. alpha-D-Ribose 1-phosphate + ATP <=> D-Ribose 1,5-bisphosphate + ADP (R13089, EC 2.7.1.239). Catalysed by alpha-D-ribose-1-phosphate 5-kinase (ATP): KI388_11120.

[Other genes on the map]
* KI388_03105: glucose 1-dehydrogenase [K22969; EC 1.1.1.47]

[Modules complete in this genome]
* PRPP biosynthesis, ribose-5P => PRPP (M00005)
* Semi-phosphorylative Entner-Doudoroff pathway, gluconate => glycerate-3P (M00308)
* Pentose bisphosphate pathway (nucleoside degradation), archaea, nucleoside/NMP => 3-PGA/glycerone phosphate (M00968)
